Inositol phosphate metabolism in Homo sapiens
Subsystem of blankName (saracardoso/Metabolic_Models), a genome-scale metabolic model of Homo sapiens. It holds 87 reactions and 108 genes.

reaction | equation | compartment | EC | gene rule | PMID
MAR07654 | 5-pp-inspP5 + H2O -> H+ + myo-inositol-hexakisphosphate + Pi | nucleus | 2.7.4.21 | IP6K2 or PPIP5K2 or IP6K3 or PPIP5K1 or IP6K1 | - Closed in the default model.
MAR08800 | 1D-myo-inositol-1,3,4,6-tetrakisphosphate + ATP -> 1D-myo-inositol-1,3,4,5,6-pentakisphosphate + ADP + H+ | nucleus | 2.7.1.151 | IPMK | -
MAR08836 | 1D-myo-inositol-bisdiphosphate-tetrakisphosphate + 2 H2O -> 1D-myo-inositol-1,3,4,5,6-pentakisphosphate + H+ + Pi + PPi | nucleus | 2.7.4.21 | IP6K2 or PPIP5K2 or IP6K3 or PPIP5K1 or IP6K1 | - Closed in the default model.
MAR00663 | H2O + PI pool -> 1,2-diacylglycerol-LD-PI pool + H+ + inositol-1-phosphate | cytosol | 3.1.4.11 | PLCB4 or PLCH1 or PLCD4 or PLCL1 or PLCG1 or PLCB2 or PLCE1 or PLCZ1 or PLCH2 or PLCB3 or PLCL2 or PLCD3 or PLCB1 or PLCD1 or PLCG2 or PLCXD2 | 11509606, 7356635 Closed in the default model.
MAR04308 | inositol-1-phosphate -> glucose-6-phosphate | cytosol | 5.5.1.4 | ISYNA1 | 12941308
MAR06572 | glucose-6-phosphate -> 1D-myo-inositol-3-phosphate | cytosol | 5.5.1.4 | ISYNA1 | -
MAR06571 | 1D-myo-inositol-3-phosphate + H2O -> inositol + Pi | cytosol | 3.1.3.25 | BPNT2 or IMPA1 or IMPA2 | -
MAR06539 | inositol + O2 -> glucuronate + H+ + H2O | cytosol | 1.13.99.1 | MIOX | 15504367, 2226462, 6822903 Closed in the default model.
MAR06540 | H2O + inositol-1-phosphate -> inositol + Pi | cytosol | 3.1.3.25 | BPNT2 or IMPA1 or IMPA2 | 1319157, 2829849, 2906139, 2999094
MAR06542 | ATP + PI pool -> 1-phosphatidyl-1D-myo-inositol-3-phosphate + ADP + H+ | cytosol | 2.7.1.137 | PIK3C3 | -
MAR06543 | 1-phosphatidyl-1D-myo-inositol-3-phosphate + H2O -> PI pool + Pi | cytosol | 3.1.3.64 | MTMR12 or MTM1 | 7556092
MAR06546 | ATP + PI pool -> 1-phosphatidyl-1D-myo-inositol-4-phosphate + ADP + H+ | cytosol | 2.7.1.67 | PI4K2B or PI4KB or PI4K2A or PI4KA | 7556092
MAR06547 | 1-phosphatidyl-1D-myo-inositol-4-phosphate + H2O -> PI pool + Pi | cytosol | 3.1.3.- | MTMR7 or PHPT1 or MTMR1 or MTMR2 or MTMR8 or TNS2 or NT5DC3 or FIG4 or PLPPR5 or NT5C or SGPP1 or CTDSPL2 or PTPRQ or MTMR6 or DUSP11 or PTPDC1 or PLPP7 or SGPP2 or MTMR14 or INPPL1 or PMPCA or INPP5F or NT5M or PLPP6 or SACM1L or MDP1 | 7556092 Closed in the default model.
MAR06579 | ATP + PI pool -> 1-phosphatidyl-1D-myo-inositol-5-phosphate + ADP + H+ | cytosol | 2.7.1.68 | PIP5K1B or PIP5K1A or PIP5KL1 or PIP5K1C | 9211928, 10231032, 11493657, 10358929
MAR06554 | 1-phosphatidyl-1D-myo-inositol-5-phosphate + ATP -> ADP + H+ + phosphatidylinositol-4,5-bisphosphate | cytosol | 2.7.1.149 | PIP4K2A or PIP4K2C or PIP4K2B | 9356448, 7567999, 11756679, 9295334, 7567999, 11756679, 9356448, 7556092
MAR06552 | H2O + phosphatidylinositol-4,5-bisphosphate -> 1-phosphatidyl-1D-myo-inositol-4-phosphate + Pi | cytosol | 3.1.3.36 | SYNJ2 or OCRL or INPP5E or SYNJ1 or INPP5B | -
MAR06548 | 1-phosphatidyl-1D-myo-inositol-4-phosphate + ATP -> 1-phosphatidyl-1D-myo-inositol-3,4-bisphosphate + ADP + H+ | cytosol | 2.7.1.154 | (PIK3C2A and PIK3C2B) or PIK3C2G or PIK3R5 | -
MAR06549 | 1-phosphatidyl-1D-myo-inositol-3,4-bisphosphate + H2O -> 1-phosphatidyl-1D-myo-inositol-3-phosphate + Pi | cytosol | 3.1.3.66 | INPP4A or INPP4B | -
MAR06544 | 1-phosphatidyl-1D-myo-inositol-3-phosphate + ATP -> 1-phosphatidyl-myo-inositol-3,5-bisphosphate + ADP + H+ | cytosol | 2.7.1.150 | PIKFYVE | 9211928, 10231032, 11493657, 10358929
MAR06545 | 1-phosphatidyl-myo-inositol-3,5-bisphosphate + H2O -> 1-phosphatidyl-1D-myo-inositol-3-phosphate + Pi | cytosol | 3.1.3.- | MTMR7 or PHPT1 or MTMR1 or MTMR2 or MTMR8 or TNS2 or NT5DC3 or FIG4 or PLPPR5 or NT5C or SGPP1 or CTDSPL2 or PTPRQ or MTMR6 or DUSP11 or PTPDC1 or PLPP7 or SGPP2 or MTMR14 or INPPL1 or PMPCA or INPP5F or ASB12 or NT5M or PLPP6 or SACM1L or MDP1 | -
MAR08813 | 1-phosphatidyl-1D-myo-inositol-3-phosphate + ATP -> 1-phosphatidyl-1D-myo-inositol-3,4-bisphosphate + ADP + H+ | cytosol | 2.7.1.68 | PIP5K1B or PIP5K1A or PIP5KL1 or PIP5K1C | -
MAR06550 | 1-phosphatidyl-1D-myo-inositol-3,4-bisphosphate + H2O -> 1-phosphatidyl-1D-myo-inositol-4-phosphate + Pi | cytosol | 3.1.3.67 | TPTE2 or PTEN | -
MAR06551 | 1-phosphatidyl-1D-myo-inositol-4-phosphate + ATP -> ADP + H+ + phosphatidylinositol-4,5-bisphosphate | cytosol | 2.7.1.68 | PIP5K1B or PIP5K1A or PIP5KL1 or PIP5K1C | -
MAR06553 | H2O + phosphatidylinositol-4,5-bisphosphate -> 1-phosphatidyl-1D-myo-inositol-5-phosphate + Pi | cytosol | 3.1.3.78 | PIP4P2 or PIP4P1 | -
MAR06583 | 1-phosphatidyl-1D-myo-inositol-5-phosphate + H2O -> PI pool + Pi | cytosol | 3.1.3.67 | TPTE2 or PTEN | 7556092, 9367831
MAR06587 | 1-phosphatidyl-1D-myo-inositol-5-phosphate + ATP -> 1-phosphatidyl-myo-inositol-3,5-bisphosphate + ADP + H+ | cytosol | 2.7.1.137 | PIK3C3 | 9211928, 9043658, 11493657, 10358929
MAR08824 | 1-phosphatidyl-1D-myo-inositol-5-phosphate + ATP -> ADP + H+ + phosphatidylinositol-3,5-bisphosphate | cytosol | 2.7.1.137 | PIK3C3 | -
MAR06591 | H2O + phosphatidylinositol-3,5-bisphosphate -> 1-phosphatidyl-1D-myo-inositol-5-phosphate + Pi | cytosol | 3.1.3.- | MTMR7 or PHPT1 or MTMR1 or MTMR2 or MTMR8 or TNS2 or NT5DC3 or FIG4 or PLPPR5 or NT5C or SGPP1 or CTDSPL2 or PTPRQ or MTMR6 or DUSP11 or PTPDC1 or PLPP7 or SGPP2 or MTMR14 or INPPL1 or PMPCA or INPP5F or NT5M or PLPP6 or SACM1L or MDP1 | 7556092
MAR06595 | ATP + phosphatidylinositol-3,5-bisphosphate -> ADP + H+ + phosphatidylinositol-3,4,5-trisphosphate | cytosol | 2.7.1.68 | PIP5K1B or PIP5K1A or PIP5KL1 or PIP5K1C | 9211928, 10231032, 11493657, 10358929
MAR06556 | H2O + phosphatidylinositol-3,4,5-trisphosphate -> phosphatidylinositol-4,5-bisphosphate + Pi | cytosol | 3.1.3.67 | TPTE2 or PTEN | -
MAR06555 | ATP + phosphatidylinositol-4,5-bisphosphate -> ADP + H+ + phosphatidylinositol-3,4,5-trisphosphate | cytosol | 2.7.1.153 | (PIK3CA and PIK3R1) or PIK3CB or PIK3R2 or PIK3CG or PIK3R3 or HCST or PIK3R5 or PIK3CD or PIK3R6 | - Closed in the default model.
MAR06557 | H2O + phosphatidylinositol-3,4,5-trisphosphate -> 1-phosphatidyl-1D-myo-inositol-3,4-bisphosphate + Pi | cytosol | 3.1.3.- | MTMR7 or PHPT1 or MTMR1 or MTMR2 or MTMR8 or TNS2 or NT5DC3 or FIG4 or PLPPR5 or NT5C or SGPP1 or CTDSPL2 or PTPRQ or MTMR6 or DUSP11 or PTPDC1 or PLPP7 or SGPP2 or MTMR14 or INPPL1 or PMPCA or INPP5F or ASB12 or NT5M or PLPP6 or SACM1L or MDP1 | 7556092
MAR06592 | 1-phosphatidyl-1D-myo-inositol-3,4-bisphosphate + ATP -> ADP + H+ + phosphatidylinositol-3,4,5-trisphosphate | cytosol | 2.7.1.68 | PIP5K1B or PIP5K1A or PIP5KL1 or PIP5K1C | 9211928, 10231032, 11493657, 10358929
MAR06558 | H2O + phosphatidylinositol-3,4,5-trisphosphate -> phosphatidylinositol-3,5-bisphosphate + Pi | cytosol | 3.1.3.67 | TPTE2 or PTEN | 7556092
MAR06559 | H2O + phosphatidylinositol-4,5-bisphosphate -> 1,2-diacylglycerol-LD-PI pool + D-myo-inositol-1,4,5-trisphosphate + H+ | cytosol | 3.1.4.11 | PLCB4 or PLCH1 or PLCD4 or PLCL1 or PLCG1 or PLCB2 or PLCE1 or PLCZ1 or PLCH2 or PLCB3 or PLCL2 or PLCD3 or PLCB1 or PLCD1 or PLCG2 or PLCXD2 | - Closed in the default model.
MAR06560 | D-myo-inositol-1,4,5-trisphosphate + H2O -> 1D-myo-inositol-1,4-bisphosphate + Pi | cytosol | 3.1.3.56 | INPP5A or INPP5K or INPP5J | - Closed in the default model.
MAR06561 | 1D-myo-inositol-1,4-bisphosphate + H2O -> 1D-myo-inositol-4-phosphate + Pi | cytosol | 3.1.3.57 | INPP1 | -
MAR06562 | 1D-myo-inositol-4-phosphate + H2O -> inositol + Pi | cytosol | 3.1.3.25 | BPNT2 or IMPA1 or IMPA2 | -
MAR08806 | 1D-myo-inositol-1,4-bisphosphate + H2O -> inositol-1-phosphate + Pi | cytosol | - | - | - Closed in the default model.
MAR06563 | ATP + D-myo-inositol-1,4,5-trisphosphate -> 1D-myo-inositol-1,3,4,5-tetrakisphosphate + ADP + H+ | cytosol | 2.7.1.127 | ITPKC or ITPKA or ITPKB | -
MAR06564 | 1D-myo-inositol-1,3,4,5-tetrakisphosphate + H2O -> D-myo-inositol-1,4,5-trisphosphate + Pi | cytosol | 3.1.3.62 | MINPP1 | -
MAR06573 | ATP + D-myo-inositol-1,4,5-trisphosphate -> 1D-myo-inositol-1,4,5,6-tetrakisphosphate + ADP + H+ | cytosol | 2.7.1.151 | IPMK | -
MAR06574 | 1D-myo-inositol-1,4,5,6-tetrakisphosphate + ATP -> 1D-myo-inositol-1,3,4,5,6-pentakisphosphate + ADP + H+ | cytosol | 2.7.1.151 | IPMK | -
MAR06576 | 1D-myo-inositol-1,3,4,5,6-pentakisphosphate + ATP -> ADP + H+ + myo-inositol-hexakisphosphate | cytosol | 2.7.1.158 | IPPK | -
MAR07652 | ATP + myo-inositol-hexakisphosphate -> 5-pp-inspP5 + ADP | cytosol | 2.7.4.21 | IP6K2 or PPIP5K2 or IP6K3 or PPIP5K1 or IP6K1 | -
MAR07655 | 5-pp-inspP5 + H2O -> H+ + myo-inositol-hexakisphosphate + Pi | cytosol | 3.6.1.52 | NUDT10 or NUDT4 or NUDT11 or NUDT3 | - Closed in the default model.
MAR07656 | 5-pp-inspP5 + ATP -> 1D-myo-inositol-bisdiphosphate-tetrakisphosphate + ADP | cytosol | 2.7.4.24 | PPIP5K2 or PPIP5K1 | -
MAR08835 | 1D-myo-inositol-bisdiphosphate-tetrakisphosphate + 2 H2O -> 1D-myo-inositol-1,3,4,5,6-pentakisphosphate + H+ + Pi + PPi | cytosol | 2.7.4.21 | IP6K2 or PPIP5K2 or IP6K3 or PPIP5K1 or IP6K1 | -
MAR10067 | 1D-myo-inositol-1,3,4,5,6-pentakisphosphate + H2O -> 1D-myo-inositol-1,4,5,6-tetrakisphosphate + Pi | cytosol | - | IPMK | -
MAR10068 | 1D-myo-inositol-1,4,5,6-tetrakisphosphate + H2O -> D-myo-inositol-1,4,5-trisphosphate + Pi | cytosol | - | - | -
MAR06565 | 1D-myo-inositol-1,3,4,5-tetrakisphosphate + H2O -> 1D-myo-inositol-1,3,4-trisphosphate + Pi | cytosol | 3.1.3.56, 3.1.3.86 | INPP5A or INPP5K or INPP5D or INPP5J | -
MAR06566 | 1D-myo-inositol-1,3,4-trisphosphate + ATP -> 1D-myo-inositol-1,3,4,5-tetrakisphosphate + ADP + H+ | cytosol | 2.7.1.159 | ITPK1 | - Closed in the default model.
MAR06567 | 1D-myo-inositol-1,3,4-trisphosphate + ATP -> 1D-myo-inositol-1,3,4,6-tetrakisphosphate + ADP + H+ | cytosol | 2.7.1.159 | ITPK1 | -
MAR06568 | 1D-myo-inositol-1,3,4,6-tetrakisphosphate + ATP -> 1D-myo-inositol-1,3,4,5,6-pentakisphosphate + ADP + H+ | cytosol | 2.7.1.140 | IPMK | -
MAR06569 | 1D-myo-inositol-1,3,4-trisphosphate + H2O -> 1D-myo-inositol-3,4-bisphosphate + Pi | cytosol | 3.1.3.57 | INPP1 | -
MAR06570 | 1D-myo-inositol-3,4-bisphosphate + H2O -> 1D-myo-inositol-3-phosphate + Pi | cytosol | 3.1.3.66 | INPP4A or INPP4B | -
MAR08801 | 1D-myo-inositol-1,3,4-trisphosphate + H2O -> inositol-1,3-bisphosphate + Pi | cytosol | - | - | -
MAR08802 | H2O + inositol-1,3-bisphosphate -> inositol-1-phosphate + Pi | cytosol | - | MTM1 | -
MAR08822 | 1-phosphatidyl-1D-myo-inositol-4-phosphate + H2O -> 1,2-diacylglycerol-LD-PI pool + 1D-myo-inositol-1,4-bisphosphate + H+ | cytosol | 3.1.4.11 | PLCB4 or PLCH1 or PLCD4 or PLCL1 or PLCG1 or PLCB2 or PLCE1 or PLCZ1 or PLCH2 or PLCB3 or PLCL2 or PLCD3 or PLCB1 or PLCD1 or PLCG2 or PLCXD2 | - Closed in the default model.
MAR08815 | 1-phosphatidyl-1D-myo-inositol-3-phosphate + ATP -> ADP + H+ + phosphatidylinositol-3,5-bisphosphate | cytosol | 2.7.1.68 | PIP5K1B or PIP5K1A or PIP5KL1 or PIP5K1C | -
MAR06580 | ATP + PI pool -> 1-phosphatidyl-1D-myo-inositol-5-phosphate + ADP + H+ | Golgi apparatus | 2.7.1.68 | PIP5K1B or PIP5K1A or PIP5KL1 or PIP5K1C | 9211928, 10231032, 11493657, 10358929
MAR06584 | 1-phosphatidyl-1D-myo-inositol-5-phosphate + H2O -> PI pool + Pi | Golgi apparatus | 3.1.3.67 | TPTE2 or PTEN | 7556092, 9367831
MAR06581 | ATP + PI pool -> 1-phosphatidyl-1D-myo-inositol-5-phosphate + ADP + H+ | endoplasmic reticulum | 2.7.1.68 | PIP5K1B or PIP5K1A or PIP5KL1 or PIP5K1C | 9211928, 10231032, 11493657, 10358929
MAR06585 | 1-phosphatidyl-1D-myo-inositol-5-phosphate + H2O -> PI pool + Pi | endoplasmic reticulum | 3.1.3.67 | TPTE2 or PTEN | 7556092, 9367831
MAR08799 | 1D-myo-inositol-1,3,4,5-tetrakisphosphate + ATP -> 1D-myo-inositol-1,3,4,5,6-pentakisphosphate + ADP + H+ | nucleus | 2.7.1.151 | IPMK | -
MAR08803 | 1D-myo-inositol-1,4,5,6-tetrakisphosphate + ATP -> 1D-myo-inositol-1,3,4,5,6-pentakisphosphate + ADP + H+ | nucleus | 2.7.1.151 | IPMK | -
MAR08804 | ATP + D-myo-inositol-1,4,5-trisphosphate -> 1D-myo-inositol-1,4,5,6-tetrakisphosphate + ADP + H+ | nucleus | 2.7.1.151 | IPMK | -
MAR08805 | ATP + D-myo-inositol-1,4,5-trisphosphate -> 1D-myo-inositol-1,3,4,5-tetrakisphosphate + ADP + H+ | nucleus | 2.7.1.151 | IPMK | -
MAR08807 | H2O + phosphatidylinositol-3,4,5-trisphosphate -> phosphatidylinositol-4,5-bisphosphate + Pi | nucleus | 3.1.3.67 | PTEN | -
MAR08816 | ATP + phosphatidylinositol-4,5-bisphosphate -> ADP + H+ + phosphatidylinositol-3,4,5-trisphosphate | nucleus | - | PIK3CB or PIK3CG or PIK3CA or PIK3CD | -
MAR08808 | H2O + phosphatidylinositol-3,4,5-trisphosphate -> 1-phosphatidyl-1D-myo-inositol-3,4-bisphosphate + Pi | nucleus | - | INPPL1 or INPP5D | -
MAR08809 | 1-phosphatidyl-1D-myo-inositol-3,4-bisphosphate + H2O -> 1-phosphatidyl-1D-myo-inositol-4-phosphate + Pi | nucleus | - | MTM1 | -
MAR08819 | 1-phosphatidyl-1D-myo-inositol-4-phosphate + ATP -> 1-phosphatidyl-1D-myo-inositol-3,4-bisphosphate + ADP + H+ | nucleus | - | (PIK3C2A and PIK3C2B) or PIK3C2G | -
MAR08810 | 1-phosphatidyl-1D-myo-inositol-3,4-bisphosphate + H2O -> 1-phosphatidyl-1D-myo-inositol-3-phosphate + Pi | nucleus | - | INPP4A or INPP4B | -
MAR08812 | 1-phosphatidyl-1D-myo-inositol-3-phosphate + H2O -> PI pool + Pi | nucleus | - | MTM1 | -
MAR08829 | ATP + PI pool -> 1-phosphatidyl-1D-myo-inositol-3-phosphate + ADP + H+ | nucleus | - | PIK3C3 | -
MAR08814 | 1-phosphatidyl-1D-myo-inositol-3-phosphate + ATP -> 1-phosphatidyl-1D-myo-inositol-3,4-bisphosphate + ADP + H+ | nucleus | - | PIP5K1B or PIP5K1A or PIP5KL1 or PIP5K1C | -
MAR08811 | 1-phosphatidyl-1D-myo-inositol-3,4-bisphosphate + ATP -> ADP + H+ + phosphatidylinositol-3,4,5-trisphosphate | nucleus | - | PIP5K1B or PIP5K1A or PIP5KL1 or PIP5K1C | -
MAR08830 | ATP + PI pool -> 1-phosphatidyl-1D-myo-inositol-4-phosphate + ADP + H+ | nucleus | - | PI4K2B or PI4KB or PI4K2A or PI4KA | -
MAR08820 | 1-phosphatidyl-1D-myo-inositol-4-phosphate + H2O -> PI pool + Pi | nucleus | - | - | - Closed in the default model.
MAR08831 | ATP + PI pool -> 1-phosphatidyl-1D-myo-inositol-5-phosphate + ADP + H+ | nucleus | - | PIP5K1B or PIP5K1A or PIP5KL1 or PIP5K1C | -
MAR08826 | 1-phosphatidyl-1D-myo-inositol-5-phosphate + ATP -> ADP + H+ + phosphatidylinositol-4,5-bisphosphate | nucleus | - | PIP4K2A or PIP4K2C or PIP4K2B | -
MAR08817 | H2O + phosphatidylinositol-4,5-bisphosphate -> 1-phosphatidyl-1D-myo-inositol-4-phosphate + Pi | nucleus | - | SYNJ2 or OCRL or INPP5E or SYNJ1 or INPP5B | - Closed in the default model.
MAR08821 | 1-phosphatidyl-1D-myo-inositol-4-phosphate + ATP -> ADP + H+ + phosphatidylinositol-4,5-bisphosphate | nucleus | - | PIP5K1B or PIP5K1A or PIP5KL1 or PIP5K1C | -
MAR08818 | H2O + phosphatidylinositol-4,5-bisphosphate -> D-myo-inositol-1,4,5-trisphosphate + H+ + 1,2-diacylglycerol-LD-PI pool | nucleus | 3.1.4.11 | PLCB4 or PLCD4 or PLCG1 or PLCB2 or PLCE1 or PLCZ1 or PLCB3 or PLCD3 or PLCB1 or PLCD1 or PLCG2 | -
MAR08823 | 1-phosphatidyl-1D-myo-inositol-4-phosphate + H2O -> 1D-myo-inositol-1,4-bisphosphate + H+ + 1,2-diacylglycerol-LD-PI pool | nucleus | 3.1.4.11 | PLCB1 | -
MAR08833 | H2O + PI pool -> H+ + inositol-1-phosphate + 1,2-diacylglycerol-LD-PI pool | nucleus | 3.1.4.11 | PLCB1 | -